A KEGG organism pathway
Organism: Acidithiobacillus ferridurans (Prokaryotes > Bacteria > other Pseudomonadota > Acidithiobacillus) (part 1 of 2)
Projected from a reference pathway through KEGG orthologs, so not all of it need apply to this organism.

## Reaction sequence 1
1. Pyruvate <=> (S)-2-Acetolactate. (S)-2-Acetolactate + CO2 <=> 2 Pyruvate (R00226, EC 2.2.1.6). Catalysed by acetolactate synthase I/II/III large subunit: AFERRID_19790; acetolactate synthase I/III small subunit: AFERRID_19800.
2. (S)-2-Acetolactate <=> 3-Hydroxy-3-methyl-2-oxobutanoic acid (R05071, EC 1.1.1.86). Catalysed by ketol-acid reductoisomerase: AFERRID_19810.
3. 3-Hydroxy-3-methyl-2-oxobutanoic acid <=> (R)-2,3-Dihydroxy-3-methylbutanoate. (R)-2,3-Dihydroxy-3-methylbutanoate + NADP+ <=> 3-Hydroxy-3-methyl-2-oxobutanoic acid + NADPH + H+ (R04440, EC 1.1.1.86). Catalysed by ketol-acid reductoisomerase: AFERRID_19810.
Alternative to steps 2-3: (S)-2-Acetolactate => (R)-2,3-Dihydroxy-3-methylbutanoate. (R)-2,3-Dihydroxy-3-methylbutanoate + NADP+ <=> (S)-2-Acetolactate + NADPH + H+ (R04439, EC 1.1.1.86). Catalysed by ketol-acid reductoisomerase: AFERRID_19810.
4. (R)-2,3-Dihydroxy-3-methylbutanoate <=> 3-Methyl-2-oxobutanoic acid. (R)-2,3-Dihydroxy-3-methylbutanoate <=> 3-Methyl-2-oxobutanoic acid + H2O (R04441, EC 4.2.1.9). Catalysed by dihydroxy-acid dehydratase: AFERRID_19010, AFERRID_24600.
5. 3-Methyl-2-oxobutanoic acid <=> L-Valine. L-Valine + 2-Oxoglutarate <=> 3-Methyl-2-oxobutanoic acid + L-Glutamate (R01214, EC 2.6.1.42). Catalysed by branched-chain amino acid aminotransferase: AFERRID_17750.
6. New starting compound: 2-Oxobutanoate <=> (S)-2-Aceto-2-hydroxybutanoate. Pyruvate + 2-Oxobutanoate <=> (S)-2-Aceto-2-hydroxybutanoate + CO2 (R08648, EC 2.2.1.6). Catalysed by acetolactate synthase I/II/III large subunit: AFERRID_19790; acetolactate synthase I/III small subunit: AFERRID_19800.
7. (S)-2-Aceto-2-hydroxybutanoate <=> (R)-3-Hydroxy-3-methyl-2-oxopentanoate (R05069, EC 1.1.1.86). Catalysed by ketol-acid reductoisomerase: AFERRID_19810.
8. (R)-3-Hydroxy-3-methyl-2-oxopentanoate <=> (R)-2,3-Dihydroxy-3-methylpentanoate. (R)-2,3-Dihydroxy-3-methylpentanoate + NADP+ <=> (R)-3-Hydroxy-3-methyl-2-oxopentanoate + NADPH + H+ (R05068, EC 1.1.1.86). Catalysed by ketol-acid reductoisomerase: AFERRID_19810.
9. (R)-2,3-Dihydroxy-3-methylpentanoate <=> (S)-3-Methyl-2-oxopentanoic acid. (R)-2,3-Dihydroxy-3-methylpentanoate <=> (S)-3-Methyl-2-oxopentanoic acid + H2O (R05070, EC 4.2.1.9). Catalysed by dihydroxy-acid dehydratase: AFERRID_19010, AFERRID_24600.
10. (S)-3-Methyl-2-oxopentanoic acid <=> L-Isoleucine. L-Isoleucine + 2-Oxoglutarate <=> (S)-3-Methyl-2-oxopentanoic acid + L-Glutamate (R02199, EC 2.6.1.42). Catalysed by branched-chain amino acid aminotransferase: AFERRID_17750.

## Reaction sequence 2
1. 5-Phospho-alpha-D-ribose 1-diphosphate <=> 1-(5-Phospho-D-ribosyl)-ATP. 1-(5-Phospho-D-ribosyl)-ATP + Diphosphate <=> ATP + 5-Phospho-alpha-D-ribose 1-diphosphate (R01071, EC 2.4.2.17). Catalysed by ATP phosphoribosyltransferase: AFERRID_09880; ATP phosphoribosyltransferase regulatory subunit: AFERRID_28580.
2. 1-(5-Phospho-D-ribosyl)-ATP <=> Phosphoribosyl-AMP. 1-(5-Phospho-D-ribosyl)-ATP + H2O <=> Phosphoribosyl-AMP + Diphosphate (R04035, EC 3.6.1.31). Catalysed by phosphoribosyl-AMP cyclohydrolase / phosphoribosyl-ATP pyrophosphohydrolase: AFERRID_09950.
3. Phosphoribosyl-AMP <=> 5-(5-Phospho-D-ribosylaminoformimino)-1-(5-phosphoribosyl)-imidazole-4-carboxamide. Phosphoribosyl-AMP + H2O <=> 5-(5-Phospho-D-ribosylaminoformimino)-1-(5-phosphoribosyl)-imidazole-4-carboxamide (R04037, EC 3.5.4.19). Catalysed by phosphoribosyl-AMP cyclohydrolase / phosphoribosyl-ATP pyrophosphohydrolase: AFERRID_09950.
4. 5-(5-Phospho-D-ribosylaminoformimino)-1-(5-phosphoribosyl)-imidazole-4-carboxamide <=> N-(5'-Phospho-D-1'-ribulosylformimino)-5-amino-1-(5''-phospho-D-ribosyl)-4-imidazolecarboxamide (R04640, EC 5.3.1.16). Catalysed by phosphoribosylformimino-5-aminoimidazole carboxamide ribotide isomerase: AFERRID_09930.
5. N-(5'-Phospho-D-1'-ribulosylformimino)-5-amino-1-(5''-phospho-D-ribosyl)-4-imidazolecarboxamide <=> D-erythro-1-(Imidazol-4-yl)glycerol 3-phosphate. N-(5'-Phospho-D-1'-ribulosylformimino)-5-amino-1-(5''-phospho-D-ribosyl)-4-imidazolecarboxamide + L-Glutamine <=> D-erythro-1-(Imidazol-4-yl)glycerol 3-phosphate + 1-(5'-Phosphoribosyl)-5-amino-4-imidazolecarboxamide + L-Glutamate (R04558, EC 4.3.2.10). Catalysed by imidazole glycerol-phosphate synthase subunit HisF: AFERRID_09940; imidazole glycerol-phosphate synthase subunit HisH: AFERRID_09920.
6. D-erythro-1-(Imidazol-4-yl)glycerol 3-phosphate <=> 3-(Imidazol-4-yl)-2-oxopropyl phosphate. D-erythro-1-(Imidazol-4-yl)glycerol 3-phosphate <=> 3-(Imidazol-4-yl)-2-oxopropyl phosphate + H2O (R03457, EC 4.2.1.19). Catalysed by imidazoleglycerol-phosphate dehydratase: AFERRID_09910.
7. 3-(Imidazol-4-yl)-2-oxopropyl phosphate <=> L-Histidinol phosphate. L-Histidinol phosphate + 2-Oxoglutarate <=> 3-(Imidazol-4-yl)-2-oxopropyl phosphate + L-Glutamate (R03243, EC 2.6.1.9). Catalysed by histidinol-phosphate aminotransferase: AFERRID_09900, AFERRID_21200.
8. L-Histidinol phosphate <=> L-Histidinol. L-Histidinol phosphate + H2O <=> L-Histidinol + Orthophosphate (R03013, EC 3.1.3.15). Catalysed by histidinol-phosphatase: AFERRID_19890.
9. L-Histidinol <=> L-Histidinal. L-Histidinol + NAD+ <=> L-Histidinal + NADH + H+ (R03012, EC 1.1.1.23). Catalysed by histidinol dehydrogenase: AFERRID_09890.
10. L-Histidinal <=> L-Histidine. L-Histidinal + H2O + NAD+ <=> L-Histidine + NADH + H+ (R01163, EC 1.1.1.23). Catalysed by histidinol dehydrogenase: AFERRID_09890.

## Reaction sequence 3
1. Chorismate <=> 4-Hydroxybenzoate. 4-Hydroxybenzoate + Pyruvate <=> Chorismate (R01302, EC 4.1.3.40). Catalysed by chorismate lyase: AFERRID_18250; chorismate lyase / 3-hydroxybenzoate synthase: AFERRID_20270.
2. 4-Hydroxybenzoate + all-trans-Polyprenyl diphosphate <=> 4-Hydroxy-3-polyprenylbenzoate. all-trans-Polyprenyl diphosphate + 4-Hydroxybenzoate <=> 4-Hydroxy-3-polyprenylbenzoate + Diphosphate (R05000, EC 2.5.1.39). Catalysed by 4-hydroxybenzoate polyprenyltransferase: AFERRID_18240.
3. 4-Hydroxy-3-polyprenylbenzoate <=> 2-Polyprenylphenol. 2-Polyprenylphenol + CO2 <=> 4-Hydroxy-3-polyprenylbenzoate (R04985, EC 4.1.1.98). Catalysed by 4-hydroxy-3-polyprenylbenzoate decarboxylase: AFERRID_04410; flavin prenyltransferase: AFERRID_18860.
4. 2-Polyprenylphenol <=> 2-Polyprenyl-6-hydroxyphenol. 2-Polyprenylphenol + NADPH + H+ + Oxygen <=> 2-Polyprenyl-6-hydroxyphenol + NADP+ + H2O (R08768, EC 1.14.13.240). Catalysed by 2-polyprenylphenol 6-hydroxylase: AFERRID_04470.
5. 2-Polyprenyl-6-hydroxyphenol <=> 2-Polyprenyl-6-methoxyphenol. 2-Polyprenyl-6-hydroxyphenol + S-Adenosyl-L-methionine <=> 2-Polyprenyl-6-methoxyphenol + S-Adenosyl-L-homocysteine (R08769, EC 2.1.1.222). Catalysed by 2-polyprenyl-6-hydroxyphenyl methylase / 3-demethylubiquinone-9 3-methyltransferase: AFERRID_27940.
6. 2-Polyprenyl-6-methoxyphenol <=> 2-Methoxy-6-all-trans-polyprenyl-1,4-benzoquinol. 2-Polyprenyl-6-methoxyphenol + Oxygen <=> 2-Methoxy-6-all-trans-polyprenyl-1,4-benzoquinol + H2O (R12658, EC 1.14.13.-). Catalysed by 2-octaprenyl-6-methoxyphenol hydroxylase: AFERRID_04460.
7. 2-Methoxy-6-all-trans-polyprenyl-1,4-benzoquinol <=> 5-Methoxy-2-methyl-3-(all-trans-polyprenyl)benzene-1,4-diol. S-Adenosyl-L-methionine + 2-Methoxy-6-all-trans-polyprenyl-1,4-benzoquinol <=> S-Adenosyl-L-homocysteine + 5-Methoxy-2-methyl-3-(all-trans-polyprenyl)benzene-1,4-diol (R09737, EC 2.1.1.201). Catalysed by demethylmenaquinone methyltransferase / 2-methoxy-6-polyprenyl-1,4-benzoquinol methylase: AFERRID_11090.
8. 5-Methoxy-2-methyl-3-(all-trans-polyprenyl)benzene-1,4-diol <=> 3-Demethylubiquinol. 5-Methoxy-2-methyl-3-(all-trans-polyprenyl)benzene-1,4-diol + Reduced acceptor + Oxygen <=> 3-Demethylubiquinol + Acceptor + H2O (R12067, EC 1.14.99.60). Catalysed by 3-demethoxyubiquinol 3-hydroxylase: AFERRID_15510.
9. 3-Demethylubiquinol <=> Ubiquinol. S-Adenosyl-L-methionine + 3-Demethylubiquinol <=> S-Adenosyl-L-homocysteine + Ubiquinol (R12657, EC 2.1.1.64). Catalysed by 2-polyprenyl-6-hydroxyphenyl methylase / 3-demethylubiquinone-9 3-methyltransferase: AFERRID_27940.

## Reaction sequence 4
1. Chorismate <=> 4-Hydroxybenzoate. Reaction R01302 (AFERRID_18250, AFERRID_20270), as in step 1 of reaction sequence 3.
2. 4-Hydroxybenzoate + all-trans-Polyprenyl diphosphate <=> 4-Hydroxy-3-polyprenylbenzoate. Reaction R05000 (AFERRID_18240), as in step 2 of reaction sequence 3.
3. 4-Hydroxy-3-polyprenylbenzoate <=> 2-Polyprenylphenol. Reaction R04985 (AFERRID_04410, AFERRID_18860), as in step 3 of reaction sequence 3.
4. 2-Polyprenylphenol <=> 2-Polyprenyl-6-hydroxyphenol. 2-Polyprenylphenol + Prephenate + Acceptor <=> 2-Polyprenyl-6-hydroxyphenol + Phenylpyruvate + CO2 + Reduced acceptor (R13439, EC 1.97.1.15). Catalysed by 2-(all-trans-polyprenyl)phenol 6-hydroxylase (prephenate) UbiU: AFERRID_06780; 2-(all-trans-polyprenyl)phenol 6-hydroxylase (prephenate) UbiV: AFERRID_06770.
5. 2-Polyprenyl-6-hydroxyphenol <=> 2-Polyprenyl-6-methoxyphenol. Reaction R08769 (AFERRID_27940), as in step 5 of reaction sequence 3.
6. 2-Polyprenyl-6-methoxyphenol <=> 2-Methoxy-6-all-trans-polyprenyl-1,4-benzoquinol. 2-Polyprenyl-6-methoxyphenol + Prephenate + Acceptor <=> 2-Methoxy-6-all-trans-polyprenyl-1,4-benzoquinol + Phenylpyruvate + CO2 + Reduced acceptor (R13440, EC 1.97.1.15). Catalysed by 2-(all-trans-polyprenyl)phenol 6-hydroxylase (prephenate) UbiU: AFERRID_06780; 2-(all-trans-polyprenyl)phenol 6-hydroxylase (prephenate) UbiV: AFERRID_06770.
7. 2-Methoxy-6-all-trans-polyprenyl-1,4-benzoquinol <=> 5-Methoxy-2-methyl-3-(all-trans-polyprenyl)benzene-1,4-diol. Reaction R09737 (AFERRID_11090), as in step 7 of reaction sequence 3.
8. 5-Methoxy-2-methyl-3-(all-trans-polyprenyl)benzene-1,4-diol <=> 3-Demethylubiquinol. 5-Methoxy-2-methyl-3-(all-trans-polyprenyl)benzene-1,4-diol + Prephenate + Acceptor <=> 3-Demethylubiquinol + Phenylpyruvate + CO2 + Reduced acceptor (R13441, EC 1.97.1.15). Catalysed by 2-(all-trans-polyprenyl)phenol 6-hydroxylase (prephenate) UbiU: AFERRID_06780; 2-(all-trans-polyprenyl)phenol 6-hydroxylase (prephenate) UbiV: AFERRID_06770.
9. 3-Demethylubiquinol <=> Ubiquinol. Reaction R12657 (AFERRID_27940), as in step 9 of reaction sequence 3.

## Reaction sequence 5
1. Phosphoenolpyruvate + D-Erythrose 4-phosphate <=> 2-Dehydro-3-deoxy-D-arabino-heptonate 7-phosphate. Phosphoenolpyruvate + D-Erythrose 4-phosphate + H2O <=> 2-Dehydro-3-deoxy-D-arabino-heptonate 7-phosphate + Orthophosphate (R01826, EC 2.5.1.54). Catalysed by 3-deoxy-7-phosphoheptulonate synthase: AFERRID_06330, AFERRID_21210, AFERRID_22060.
2. 2-Dehydro-3-deoxy-D-arabino-heptonate 7-phosphate <=> 3-Dehydroquinate. 2-Dehydro-3-deoxy-D-arabino-heptonate 7-phosphate <=> 3-Dehydroquinate + Orthophosphate (R03083, EC 4.2.3.4). Catalysed by shikimate kinase / 3-dehydroquinate synthase: AFERRID_19680.
3. 3-Dehydroquinate <=> 3-Dehydroshikimate. 3-Dehydroquinate <=> 3-Dehydroshikimate + H2O (R03084, EC 4.2.1.10). Catalysed by 3-dehydroquinate dehydratase II: AFERRID_12110.
4. 3-Dehydroshikimate <=> Shikimate. Shikimate + NADP+ <=> 3-Dehydroshikimate + NADPH + H+ (R02413, EC 1.1.1.25). Catalysed by shikimate dehydrogenase: AFERRID_12280.
5. Shikimate <=> Shikimate 3-phosphate. ATP + Shikimate <=> ADP + Shikimate 3-phosphate (R02412, EC 2.7.1.71). Catalysed by shikimate kinase: AFERRID_19690; shikimate kinase / 3-dehydroquinate synthase: AFERRID_19680.
6. Shikimate 3-phosphate <=> 5-O-(1-Carboxyvinyl)-3-phosphoshikimate. Phosphoenolpyruvate + Shikimate 3-phosphate <=> Orthophosphate + 5-O-(1-Carboxyvinyl)-3-phosphoshikimate (R03460, EC 2.5.1.19). Catalysed by 3-phosphoshikimate 1-carboxyvinyltransferase: AFERRID_21230.
7. 5-O-(1-Carboxyvinyl)-3-phosphoshikimate <=> Chorismate. 5-O-(1-Carboxyvinyl)-3-phosphoshikimate <=> Chorismate + Orthophosphate (R01714, EC 4.2.3.5). Catalysed by chorismate synthase: AFERRID_29670.

## Reaction sequence 6
1. Chorismate <=> Anthranilate. Chorismate + Ammonia <=> Anthranilate + Pyruvate + H2O (R00985, EC 4.1.3.27). Catalysed by anthranilate synthase component I: AFERRID_15450; anthranilate synthase component II: AFERRID_15460. Alternatively: Chorismate + L-Glutamine <=> Anthranilate + Pyruvate + L-Glutamate (R00986, EC 4.1.3.27). Catalysed by anthranilate synthase component I: AFERRID_15450; anthranilate synthase component II: AFERRID_15460.
2. Anthranilate <=> N-(5-Phospho-D-ribosyl)anthranilate. N-(5-Phospho-D-ribosyl)anthranilate + Diphosphate <=> Anthranilate + 5-Phospho-alpha-D-ribose 1-diphosphate (R01073, EC 2.4.2.18). Catalysed by anthranilate phosphoribosyltransferase: AFERRID_15470.
3. N-(5-Phospho-D-ribosyl)anthranilate <=> 1-(2-Carboxyphenylamino)-1-deoxy-D-ribulose 5-phosphate (R03509, EC 5.3.1.24). Catalysed by phosphoribosylanthranilate isomerase: AFERRID_02170.
4. 1-(2-Carboxyphenylamino)-1-deoxy-D-ribulose 5-phosphate <=> Indoleglycerol phosphate. 1-(2-Carboxyphenylamino)-1-deoxy-D-ribulose 5-phosphate <=> Indoleglycerol phosphate + CO2 + H2O (R03508, EC 4.1.1.48). Catalysed by indole-3-glycerol phosphate synthase: AFERRID_15480.
5. Indoleglycerol phosphate <=> L-Tryptophan. L-Serine + Indoleglycerol phosphate <=> L-Tryptophan + D-Glyceraldehyde 3-phosphate + H2O (R02722, EC 4.2.1.20). Catalysed by tryptophan synthase alpha chain: AFERRID_02150; tryptophan synthase beta chain: AFERRID_02160.

## Reaction sequence 7
1. L-Aspartate <=> 4-Phospho-L-aspartate. ATP + L-Aspartate <=> ADP + 4-Phospho-L-aspartate (R00480, EC 2.7.2.4). Catalysed by aspartate kinase: AFERRID_16440.
2. 4-Phospho-L-aspartate <=> L-Aspartate 4-semialdehyde. L-Aspartate 4-semialdehyde + Orthophosphate + NADP+ <=> 4-Phospho-L-aspartate + NADPH + H+ (R02291, EC 1.2.1.11). Catalysed by aspartate-semialdehyde dehydrogenase: AFERRID_02200.
3. L-Aspartate 4-semialdehyde <=> L-Homoserine. L-Homoserine + NAD+ <=> L-Aspartate 4-semialdehyde + NADH + H+ (R01773, EC 1.1.1.3). Catalysed by homoserine dehydrogenase: AFERRID_17090. Alternatively: L-Homoserine + NADP+ <=> L-Aspartate 4-semialdehyde + NADPH + H+ (R01775, EC 1.1.1.3). Catalysed by homoserine dehydrogenase: AFERRID_17090.
4. L-Homoserine <=> O-Phospho-L-homoserine. ATP + L-Homoserine <=> ADP + O-Phospho-L-homoserine (R01771, EC 2.7.1.39). Catalysed by homoserine kinase type II: AFERRID_16170.
5. O-Phospho-L-homoserine <=> L-Threonine. O-Phospho-L-homoserine + H2O <=> L-Threonine + Orthophosphate (R01466, EC 4.2.3.1). Catalysed by threonine synthase: AFERRID_17100.

## Reaction sequence 8
1. 3-Methyl-2-oxobutanoic acid + Acetyl-CoA <=> alpha-Isopropylmalate. alpha-Isopropylmalate + CoA <=> Acetyl-CoA + 3-Methyl-2-oxobutanoic acid + H2O (R01213, EC 2.3.3.13). Catalysed by 2-isopropylmalate synthase: AFERRID_05560, AFERRID_29820.
2. alpha-Isopropylmalate <=> (2R,3S)-3-Isopropylmalate. alpha-Isopropylmalate <=> 2-Isopropylmaleate + H2O (R03968, EC 4.2.1.33). Catalysed by 3-isopropylmalate/(R)-2-methylmalate dehydratase large subunit: AFERRID_18570; 3-isopropylmalate/(R)-2-methylmalate dehydratase small subunit: AFERRID_18580. Then: (2R,3S)-3-Isopropylmalate <=> 2-Isopropylmaleate + H2O (R04001, EC 4.2.1.33). Catalysed by 3-isopropylmalate/(R)-2-methylmalate dehydratase large subunit: AFERRID_18570; 3-isopropylmalate/(R)-2-methylmalate dehydratase small subunit: AFERRID_18580.
3. (2R,3S)-3-Isopropylmalate => 4-Methyl-2-oxopentanoate. (2R,3S)-3-Isopropylmalate + NAD+ <=> (2S)-2-Isopropyl-3-oxosuccinate + NADH + H+ (R04426, EC 1.1.1.85). Catalysed by 3-isopropylmalate dehydrogenase: AFERRID_02210. Then: 4-Methyl-2-oxopentanoate + CO2 <=> (2S)-2-Isopropyl-3-oxosuccinate (R01652). Non-enzymatic.

## Reaction sequence 9
1. D-Glucose 1-phosphate <=> dTDP-glucose. dTTP + D-Glucose 1-phosphate <=> Diphosphate + dTDP-glucose (R02328, EC 2.7.7.24). Catalysed by glucose-1-phosphate thymidylyltransferase: AFERRID_14920.
2. dTDP-glucose <=> dTDP-4-oxo-6-deoxy-D-glucose. dTDP-glucose <=> dTDP-4-oxo-6-deoxy-D-glucose + H2O (R06513, EC 4.2.1.46). Catalysed by dTDP-glucose 4,6-dehydratase: AFERRID_16770.
3. dTDP-4-oxo-6-deoxy-D-glucose <=> dTDP-4-dehydro-beta-L-rhamnose (R06514, EC 5.1.3.13). Catalysed by dTDP-4-dehydrorhamnose 3,5-epimerase: AFERRID_14930.
4. dTDP-4-dehydro-beta-L-rhamnose <=> dTDP-L-rhamnose. dTDP-L-rhamnose + NADP+ <=> dTDP-4-dehydro-beta-L-rhamnose + NADPH + H+ (R02777, EC 1.1.1.133). Catalysed by dTDP-4-dehydrorhamnose reductase: AFERRID_16780.

## Reaction sequence 10 (genes listed for only part of it)
1. L-Glutamate <=> L-Glutamyl-tRNA(Glu). tRNA(Glu) + L-Glutamate + ATP <=> L-Glutamyl-tRNA(Glu) + Diphosphate + AMP (R05578, EC 6.1.1.17). Catalysed by glutamyl-tRNA synthetase: AFERRID_16530.
2. L-Glutamyl-tRNA(Glu) <=> (S)-4-Amino-5-oxopentanoate. Reaction R04109. No gene is listed for this step.
3. (S)-4-Amino-5-oxopentanoate <=> 5-Aminolevulinate. 5-Aminolevulinate <=> (S)-4-Amino-5-oxopentanoate (R02272, EC 5.4.3.8). Catalysed by glutamate-1-semialdehyde 2,1-aminomutase: AFERRID_14840.
4. 5-Aminolevulinate <=> Porphobilinogen. 2 5-Aminolevulinate <=> Porphobilinogen + 2 H2O (R00036, EC 4.2.1.24). Catalysed by porphobilinogen synthase: AFERRID_14890.
5. Porphobilinogen <=> Hydroxymethylbilane. 4 Porphobilinogen + H2O <=> Hydroxymethylbilane + 4 Ammonia (R00084, EC 2.5.1.61). Catalysed by hydroxymethylbilane synthase: AFERRID_14870.
6. Hydroxymethylbilane <=> Uroporphyrinogen III. Reaction R03165. No gene is listed for this step.
7. Uroporphyrinogen III <=> Coproporphyrinogen III. Uroporphyrinogen III <=> Coproporphyrinogen III + 4 CO2 (R03197, EC 4.1.1.37). Catalysed by uroporphyrinogen decarboxylase: AFERRID_19630.
8. Coproporphyrinogen III <=> Protoporphyrinogen IX. Coproporphyrinogen III + Oxygen <=> Protoporphyrinogen IX + 2 CO2 + 2 H2O (R03220, EC 1.3.3.3). Catalysed by coproporphyrinogen III oxidase: AFERRID_03730. Alternatively: Coproporphyrinogen III + 2 S-Adenosyl-L-methionine <=> Protoporphyrinogen IX + 2 CO2 + 2 L-Methionine + 2 5'-Deoxyadenosine (R06895, EC 1.3.98.3). Catalysed by oxygen-independent coproporphyrinogen III oxidase: AFERRID_12870.
9. Protoporphyrinogen IX <=> Protoporphyrin. Protoporphyrinogen IX + 3 Oxygen <=> Protoporphyrin + 3 Hydrogen peroxide (R03222, EC 1.3.3.4). Catalysed by protoporphyrinogen/coproporphyrinogen III oxidase: AFERRID_17950.
10. Protoporphyrin <=> Heme. Protoporphyrin + Fe2+ <=> Heme + 2 H+ (R00310, EC 4.98.1.1). Catalysed by protoporphyrin/coproporphyrin ferrochelatase: AFERRID_12310.

## Reaction sequence 11 (genes listed for only part of it)
1. GTP <=> 2,5-Diamino-6-(5-phospho-D-ribosylamino)pyrimidin-4(3H)-one. GTP + 4 H2O <=> Formate + 2,5-Diamino-6-(5-phospho-D-ribosylamino)pyrimidin-4(3H)-one + 2 Orthophosphate (R00425, EC 3.5.4.25). Catalysed by 3,4-dihydroxy 2-butanone 4-phosphate synthase / GTP cyclohydrolase II: AFERRID_11000.
2. 2,5-Diamino-6-(5-phospho-D-ribosylamino)pyrimidin-4(3H)-one <=> 5-Amino-6-(5'-phosphoribosylamino)uracil. 2,5-Diamino-6-(5-phospho-D-ribosylamino)pyrimidin-4(3H)-one + H2O <=> 5-Amino-6-(5'-phosphoribosylamino)uracil + Ammonia (R03459, EC 3.5.4.26). Catalysed by diaminohydroxyphosphoribosylaminopyrimidine deaminase / 5-amino-6-(5-phosphoribosylamino)uracil reductase: AFERRID_11020.
3. 5-Amino-6-(5'-phosphoribosylamino)uracil <=> 5-Amino-6-(5'-phospho-D-ribitylamino)uracil. 5-Amino-6-(5'-phospho-D-ribitylamino)uracil + NADP+ <=> 5-Amino-6-(5'-phosphoribosylamino)uracil + NADPH + H+ (R03458, EC 1.1.1.193). Catalysed by diaminohydroxyphosphoribosylaminopyrimidine deaminase / 5-amino-6-(5-phosphoribosylamino)uracil reductase: AFERRID_11020.
4. 5-Amino-6-(5'-phospho-D-ribitylamino)uracil <=> 5-Amino-6-(1-D-ribitylamino)uracil. Reaction R07280. No gene is listed for this step.
5. New starting compound: D-Ribulose 5-phosphate <=> L-3,4-Dihydroxybutan-2-one 4-phosphate. D-Ribulose 5-phosphate <=> L-3,4-Dihydroxybutan-2-one 4-phosphate + Formate (R07281, EC 4.1.99.12). Catalysed by 3,4-dihydroxy 2-butanone 4-phosphate synthase: AFERRID_29880; 3,4-dihydroxy 2-butanone 4-phosphate synthase / GTP cyclohydrolase II: AFERRID_11000.
6. 5-Amino-6-(1-D-ribitylamino)uracil + L-3,4-Dihydroxybutan-2-one 4-phosphate <=> 6,7-Dimethyl-8-(D-ribityl)lumazine. 5-Amino-6-(1-D-ribitylamino)uracil + L-3,4-Dihydroxybutan-2-one 4-phosphate <=> 6,7-Dimethyl-8-(D-ribityl)lumazine + 2 H2O + Orthophosphate (R04457, EC 2.5.1.78). Catalysed by 6,7-dimethyl-8-ribityllumazine synthase: AFERRID_10990.
7. 6,7-Dimethyl-8-(D-ribityl)lumazine <=> Riboflavin. 2 6,7-Dimethyl-8-(D-ribityl)lumazine <=> Riboflavin + 5-Amino-6-(1-D-ribitylamino)uracil (R00066, EC 2.5.1.9). Catalysed by riboflavin synthase: AFERRID_11010.
8. Riboflavin <=> FMN. ATP + Riboflavin <=> ADP + FMN (R00549, EC 2.7.1.26). Catalysed by riboflavin kinase / FMN adenylyltransferase: AFERRID_17840.
9. FMN <=> FAD. ATP + FMN <=> Diphosphate + FAD (R00161, EC 2.7.7.2). Catalysed by riboflavin kinase / FMN adenylyltransferase: AFERRID_17840.

## Reaction sequence 12 (genes listed for only part of it)
1. D-Glyceraldehyde 3-phosphate + Pyruvate <=> 1-Deoxy-D-xylulose 5-phosphate. Pyruvate + D-Glyceraldehyde 3-phosphate <=> 1-Deoxy-D-xylulose 5-phosphate + CO2 (R05636, EC 2.2.1.7). Catalysed by 1-deoxy-D-xylulose-5-phosphate synthase: AFERRID_29690.
2. 1-Deoxy-D-xylulose 5-phosphate <=> 2-C-Methyl-D-erythritol 4-phosphate. 2-C-Methyl-D-erythritol 4-phosphate + NADP+ <=> 1-Deoxy-D-xylulose 5-phosphate + NADPH + H+ (R05688, EC 1.1.1.267). Catalysed by 1-deoxy-D-xylulose-5-phosphate reductoisomerase: AFERRID_22730.
3. 2-C-Methyl-D-erythritol 4-phosphate <=> 4-(Cytidine 5'-diphospho)-2-C-methyl-D-erythritol. 2-C-Methyl-D-erythritol 4-phosphate + CTP <=> 4-(Cytidine 5'-diphospho)-2-C-methyl-D-erythritol + Diphosphate (R05633, EC 2.7.7.60). Catalysed by 2-C-methyl-D-erythritol 4-phosphate cytidylyltransferase: AFERRID_10370.
4. 4-(Cytidine 5'-diphospho)-2-C-methyl-D-erythritol <=> 2-Phospho-4-(cytidine 5'-diphospho)-2-C-methyl-D-erythritol. 4-(Cytidine 5'-diphospho)-2-C-methyl-D-erythritol + ATP <=> 2-Phospho-4-(cytidine 5'-diphospho)-2-C-methyl-D-erythritol + ADP (R05634, EC 2.7.1.148). Catalysed by 4-diphosphocytidyl-2-C-methyl-D-erythritol kinase: AFERRID_07150.
5. 2-Phospho-4-(cytidine 5'-diphospho)-2-C-methyl-D-erythritol <=> 2-C-Methyl-D-erythritol 2,4-cyclodiphosphate. 2-Phospho-4-(cytidine 5'-diphospho)-2-C-methyl-D-erythritol <=> 2-C-Methyl-D-erythritol 2,4-cyclodiphosphate + CMP (R05637, EC 4.6.1.12). Catalysed by 2-C-methyl-D-erythritol 2,4-cyclodiphosphate synthase: AFERRID_10360.
6. 2-C-Methyl-D-erythritol 2,4-cyclodiphosphate <=> 1-Hydroxy-2-methyl-2-butenyl 4-diphosphate. 2-C-Methyl-D-erythritol 2,4-cyclodiphosphate + 2 Reduced ferredoxin <=> 1-Hydroxy-2-methyl-2-butenyl 4-diphosphate + H2O + 2 Oxidized ferredoxin (R08689, EC 1.17.7.1). Catalysed by (E)-4-hydroxy-3-methylbut-2-enyl-diphosphate synthase: AFERRID_29000. Alternatively: 1-Hydroxy-2-methyl-2-butenyl 4-diphosphate + H2O + Oxidized flavodoxin <=> 2-C-Methyl-D-erythritol 2,4-cyclodiphosphate + Reduced flavodoxin (R10859, EC 1.17.7.3). Catalysed by (E)-4-hydroxy-3-methylbut-2-enyl-diphosphate synthase: AFERRID_29000.
7. 1-Hydroxy-2-methyl-2-butenyl 4-diphosphate <=> Isopentenyl diphosphate. 1-Hydroxy-2-methyl-2-butenyl 4-diphosphate + 2 Reduced ferredoxin + 2 H+ <=> Isopentenyl diphosphate + 2 Oxidized ferredoxin + H2O (R05884, EC 1.17.7.4). Catalysed by 4-hydroxy-3-methylbut-2-en-1-yl diphosphate reductase: AFERRID_15330.
8. Isopentenyl diphosphate <=> Dimethylallyl diphosphate. Reaction R01123. No gene is listed for this step.

## Reaction sequence 13 (genes listed for only part of it)
1. L-Aspartate <=> 4-Phospho-L-aspartate. Reaction R00480 (AFERRID_16440), as in step 1 of reaction sequence 7.
2. 4-Phospho-L-aspartate <=> L-Aspartate 4-semialdehyde. Reaction R02291 (AFERRID_02200), as in step 2 of reaction sequence 7.
3. L-Aspartate 4-semialdehyde <=> (2S,4S)-4-Hydroxy-2,3,4,5-tetrahydrodipicolinate. L-Aspartate 4-semialdehyde + Pyruvate <=> (2S,4S)-4-Hydroxy-2,3,4,5-tetrahydrodipicolinate + H2O (R10147, EC 4.3.3.7). Catalysed by 4-hydroxy-tetrahydrodipicolinate synthase: AFERRID_04300.
4. (2S,4S)-4-Hydroxy-2,3,4,5-tetrahydrodipicolinate <=> 2,3,4,5-Tetrahydrodipicolinate. 2,3,4,5-Tetrahydrodipicolinate + NAD+ + H2O <=> (2S,4S)-4-Hydroxy-2,3,4,5-tetrahydrodipicolinate + NADH + H+ (R04198, EC 1.17.1.8). Catalysed by 4-hydroxy-tetrahydrodipicolinate reductase: AFERRID_06240. Alternatively: 2,3,4,5-Tetrahydrodipicolinate + NADP+ + H2O <=> (2S,4S)-4-Hydroxy-2,3,4,5-tetrahydrodipicolinate + NADPH + H+ (R04199, EC 1.17.1.8). Catalysed by 4-hydroxy-tetrahydrodipicolinate reductase: AFERRID_06240.
5. 2,3,4,5-Tetrahydrodipicolinate <=> LL-2,6-Diaminoheptanedioate. Reaction R07613. No gene is listed for this step.
6. LL-2,6-Diaminoheptanedioate <=> meso-2,6-Diaminoheptanedioate (R02735, EC 5.1.1.7). Catalysed by diaminopimelate epimerase: AFERRID_06950.
7. meso-2,6-Diaminoheptanedioate <=> L-Lysine. meso-2,6-Diaminoheptanedioate <=> L-Lysine + CO2 (R00451, EC 4.1.1.20). Catalysed by diaminopimelate decarboxylase: AFERRID_15080.

## Reaction sequence 14 (genes listed for only part of it)
1. Ammonia <=> L-Glutamine. ATP + L-Glutamate + Ammonia <=> ADP + Orthophosphate + L-Glutamine (R00253, EC 6.3.1.2). Catalysed by glutamine synthetase: AFERRID_17010.
2. L-Glutamine <=> Carbamoyl phosphate. 2 ATP + L-Glutamine + HCO3- + H2O <=> 2 ADP + Orthophosphate + L-Glutamate + Carbamoyl phosphate (R00575, EC 6.3.5.5). Catalysed by carbamoyl-phosphate synthase large subunit: AFERRID_18790; carbamoyl-phosphate synthase small subunit: AFERRID_18800.
3. Carbamoyl phosphate <=> L-Citrulline. Carbamoyl phosphate + L-Ornithine <=> Orthophosphate + L-Citrulline (R01398, EC 2.1.3.3). Catalysed by ornithine carbamoyltransferase: AFERRID_16420.
4. L-Citrulline <=> N-(L-Arginino)succinate. ATP + L-Citrulline + L-Aspartate <=> AMP + Diphosphate + N-(L-Arginino)succinate (R01954, EC 6.3.4.5). Catalysed by argininosuccinate synthase: AFERRID_16410.
5. N-(L-Arginino)succinate <=> L-Arginine. N-(L-Arginino)succinate <=> Fumarate + L-Arginine (R01086, EC 4.3.2.1). Catalysed by argininosuccinate lyase: AFERRID_15100.
6. L-Arginine <=> CO2 + Ammonia. Reaction R13308. No gene is listed for this step.

## Reaction sequence 15 (genes listed for only part of it)
1. Acetyl-CoA + Oxaloacetate <=> Citrate. Citrate + CoA <=> Acetyl-CoA + H2O + Oxaloacetate (R00351, EC 2.3.3.5). Catalysed by 2-methylcitrate synthase: AFERRID_10130.
2. Citrate <=> cis-Aconitate. Citrate <=> cis-Aconitate + H2O (R01325, EC 4.2.1.3). Catalysed by aconitate hydratase A / 2-methylisocitrate dehydratase: AFERRID_16590.
3. cis-Aconitate <=> Isocitrate. Isocitrate <=> cis-Aconitate + H2O (R01900, EC 4.2.1.3). Catalysed by aconitate hydratase A / 2-methylisocitrate dehydratase: AFERRID_16590.
4. Isocitrate <=> Glyoxylate. Reaction R00479. No gene is listed for this step.
5. Acetyl-CoA + Glyoxylate => (S)-Malate. Reaction R00472 or R00473 then R10612. No gene is listed for this step.
6. (S)-Malate <=> Oxaloacetate. (S)-Malate + NAD+ <=> Oxaloacetate + NADH + H+ (R00342, EC 1.1.1.37). Catalysed by malate dehydrogenase: AFERRID_09490.

## Reaction sequence 16 (genes listed for only part of it)
1. L-Valine <=> 3-Methyl-2-oxobutanoic acid. Reaction R01214 (AFERRID_17750), as in step 5 of reaction sequence 1.
2. 3-Methyl-2-oxobutanoic acid <=> 2-Dehydropantoate. 5,10-Methylenetetrahydrofolate + 3-Methyl-2-oxobutanoic acid + H2O <=> Tetrahydrofolate + 2-Dehydropantoate (R01226, EC 2.1.2.11). Catalysed by 3-methyl-2-oxobutanoate hydroxymethyltransferase: AFERRID_25610.
3. 2-Dehydropantoate <=> (R)-Pantoate. Reaction R02472. No gene is listed for this step.
4. New starting compound: L-Aspartate <=> beta-Alanine. L-Aspartate <=> beta-Alanine + CO2 (R00489, EC 4.1.1.11, 4.1.1.15). Catalysed by aspartate 1-decarboxylase: AFERRID_16240; glutamate decarboxylase: AFERRID_01060.
5. (R)-Pantoate + beta-Alanine <=> Pantothenate. ATP + (R)-Pantoate + beta-Alanine <=> AMP + Diphosphate + Pantothenate (R02473, EC 6.3.2.1). Catalysed by pantoate--beta-alanine ligase: AFERRID_25600.

## Reaction sequence 17 (genes listed for only part of it)
1. D-Glucose 1-phosphate <=> ADP-glucose. ATP + D-Glucose 1-phosphate <=> Diphosphate + ADP-glucose (R00948, EC 2.7.7.27). Catalysed by glucose-1-phosphate adenylyltransferase: AFERRID_07890.
2. ADP-glucose <=> Amylose. ADP-glucose + Amylose <=> ADP + Amylose (R02421, EC 2.4.1.21). Catalysed by starch synthase: AFERRID_06390.
3. Amylose <=> Starch (R02110, EC 2.4.1.18). Catalysed by 1,4-alpha-glucan branching enzyme: AFERRID_07880.
4. Starch <=> Maltodextrin. Reaction R11261. No gene is listed for this step.
5. Maltodextrin <=> 1-alpha-D-[(1->4)-alpha-D-Glucosyl](n-1)-alpha-D-glucopyranoside. Reaction R01824. No gene is listed for this step.
6. 1-alpha-D-[(1->4)-alpha-D-Glucosyl](n-1)-alpha-D-glucopyranoside <=> alpha,alpha-Trehalose. Reaction R11256. No gene is listed for this step.

## Reaction sequence 18 (genes listed for only part of it)
1. Dimethylallyl diphosphate + Isopentenyl diphosphate <=> Geranyl diphosphate. Dimethylallyl diphosphate + Isopentenyl diphosphate <=> Diphosphate + Geranyl diphosphate (R01658, EC 2.5.1.1). Catalysed by farnesyl diphosphate synthase: AFERRID_29700.
2. Geranyl diphosphate + Isopentenyl diphosphate <=> trans,trans-Farnesyl diphosphate. Geranyl diphosphate + Isopentenyl diphosphate <=> Diphosphate + trans,trans-Farnesyl diphosphate (R02003, EC 2.5.1.10). Catalysed by farnesyl diphosphate synthase: AFERRID_29700.
3. trans,trans-Farnesyl diphosphate + Isopentenyl diphosphate <=> Geranylgeranyl diphosphate. Reaction R02061. No gene is listed for this step.

## Further reactions
trans,trans-Farnesyl diphosphate <=> Presqualene diphosphate. 2 trans,trans-Farnesyl diphosphate <=> Diphosphate + Presqualene diphosphate (R00702, EC 2.5.1.96). Catalysed by 4,4'-diapophytoene synthase: AFERRID_02590.
trans-Anhydromevalonate 5-phosphate <=> Isopentenyl phosphate. trans-Anhydromevalonate 5-phosphate <=> Isopentenyl phosphate + CO2 (R12895, EC 4.1.1.126). Catalysed by flavin prenyltransferase: AFERRID_18860.
D-Ribulose 1,5-bisphosphate <=> 2-Phosphoglycolate + 3-Phospho-D-glycerate. D-Ribulose 1,5-bisphosphate + Oxygen <=> 3-Phospho-D-glycerate + 2-Phosphoglycolate (R03140, EC 4.1.1.39). Catalysed by ribulose-bisphosphate carboxylase large chain: AFERRID_02890, AFERRID_09990, AFERRID_24800; ribulose-bisphosphate carboxylase small chain: AFERRID_10000, AFERRID_24790.
2-Phosphoglycolate <=> Glycolate. 2-Phosphoglycolate + H2O <=> Glycolate + Orthophosphate (R01334, EC 3.1.3.18). Catalysed by phosphoglycolate phosphatase: AFERRID_03340, AFERRID_15440.
Glycolate + Oxygen <=> Glyoxylate + Hydrogen peroxide (R00475, EC 1.1.3.15). Catalysed by glycolate dehydrogenase FAD-linked subunit: AFERRID_24520; glycolate dehydrogenase FAD-binding subunit: AFERRID_24510.
Glycine <=> L-Serine. 5,10-Methylenetetrahydrofolate + Glycine + H2O <=> Tetrahydrofolate + L-Serine (R00945, EC 2.1.2.1). Catalysed by glycine hydroxymethyltransferase: AFERRID_11040.
Glycine <=> Ammonia. Glycine + Tetrahydrofolate + NAD+ <=> 5,10-Methylenetetrahydrofolate + Ammonia + CO2 + NADH + H+ (R01221, EC 1.4.1.27). Catalysed by glycine cleavage system P protein (glycine dehydrogenase) subunit 1: AFERRID_21910; glycine cleavage system P protein (glycine dehydrogenase) subunit 2: AFERRID_21920; dihydrolipoyl dehydrogenase: AFERRID_10150, AFERRID_21760, AFERRID_28620; glycine cleavage system T protein (aminomethyltransferase): AFERRID_21880; glycine cleavage system H protein: AFERRID_05070, AFERRID_05090, AFERRID_08210, AFERRID_21890.
Demethylmenaquinol <=> Menaquinol. Demethylmenaquinol + S-Adenosyl-L-methionine <=> Menaquinol + S-Adenosyl-L-homocysteine (R09736, EC 2.1.1.163). Catalysed by demethylmenaquinone methyltransferase / 2-methoxy-6-polyprenyl-1,4-benzoquinol methylase: AFERRID_11090.
D-Fructose 6-phosphate <=> D-Mannose 6-phosphate. D-Mannose 6-phosphate <=> D-Fructose 6-phosphate (R00772, EC 5.3.1.8). Catalysed by mannose-1-phosphate guanylyltransferase / mannose-6-phosphate isomerase: AFERRID_09100, AFERRID_14940.
D-Mannose 6-phosphate <=> D-Mannose 1-phosphate (R01818, EC 5.4.2.8). Catalysed by phosphomannomutase: AFERRID_21610.
D-Mannose 1-phosphate <=> GDP-mannose. GTP + D-Mannose 1-phosphate <=> Diphosphate + GDP-mannose (R00885, EC 2.7.7.13). Catalysed by mannose-1-phosphate guanylyltransferase / mannose-6-phosphate isomerase: AFERRID_09100, AFERRID_14940.
Uroporphyrinogen III <=> Precorrin 2. 2 S-Adenosyl-L-methionine + Uroporphyrinogen III <=> 2 S-Adenosyl-L-homocysteine + Precorrin 2 (R03194, EC 2.1.1.107). Catalysed by uroporphyrin-III C-methyltransferase: AFERRID_14160, AFERRID_20920.
Anthraniloyl-CoA <=> 2-Methylquinolin-4-ol. Anthraniloyl-CoA + 2 Malonyl-CoA <=> 2-Methylquinolin-4-ol + 3 CO2 + 3 CoA (R12049, EC 2.3.1.-). Catalysed by acyl carrier protein: AFERRID_20340, AFERRID_28780.
Indoleglycerol phosphate <=> Indole. Indoleglycerol phosphate <=> Indole + D-Glyceraldehyde 3-phosphate (R02340, EC 4.2.1.20). Catalysed by tryptophan synthase alpha chain: AFERRID_02150; tryptophan synthase beta chain: AFERRID_02160.
L-Methionine <=> S-Adenosyl-L-methionine. Orthophosphate + Diphosphate + S-Adenosyl-L-methionine <=> ATP + L-Methionine + H2O (R00177, EC 2.5.1.6). Catalysed by S-adenosylmethionine synthetase: AFERRID_17610.

The pathway described above: Biosynthesis of secondary metabolites - Acidithiobacillus ferridurans
KEGG pathway afj01110
Class: Pathway map
